One subsystem of AGORA 1.03 Granulicatella adiacens ATCC 49175, a genome-scale metabolic model of Granulicatella adiacens ATCC 49175: 17 reactions and 7 genes.

reaction | equation | compartment | EC | gene rule | PMID
CTP Synthase (Glutamine) | ATP + L-glutamine + H2O + UTP → ADP + CTP + L-glutamate(1-) + 2 H+ + phosphate | cytosol | 6.3.4.2 | - | -
thymidine kinase GTPThymidine | GTP + Thymidine → dTMP + GDP + H+ | cytosol | - | - | -
Uridine Kinase (ATP:Uridine) | ATP + Uridine → ADP + H+ + UMP | cytosol | 2.7.1.213, 2.7.1.48 | g.2710.peg.1583 | -
cytidine kinase (dCTP:Cytidine) | Cytidine + dCTP → CMP + dCDP + H+ | cytosol | - | g.2710.peg.1583 | -
cytidine kinase (dUTP:Cytidine) | Cytidine + dUTP → CMP + dUDP + H+ | cytosol | - | g.2710.peg.1583 | -
cytidine kinase (dATP:Cytidine) | Cytidine + dATP → CMP + dADP + H+ | cytosol | - | g.2710.peg.1583 | -
cytidine kinase (dGTP:Cytidine) | Cytidine + dGTP → CMP + dGDP + H+ | cytosol | - | g.2710.peg.1583 | -
cytidine kinase (dTTP:Cytidine) | Cytidine + dTTP → CMP + dTDP + H+ | cytosol | - | g.2710.peg.1583 | -
uridine kinase (GTP:Uridine) | GTP + Uridine → GDP + H+ + UMP | cytosol | 2.7.1.48 | g.2710.peg.1583 | -
Urik3 | ITP(3-) + Uridine → H+ + IDP(3-) + UMP | cytosol | 2.7.1.48 | g.2710.peg.1583 | -
uridine kinase (UTP:Uridine) | Uridine + UTP → H+ + UDP + UMP | cytosol | - | g.2710.peg.1583 | -
uridine kinase (dCTP:Uridine) | dCTP + Uridine → dCDP + H+ + UMP | cytosol | - | g.2710.peg.1583 | -
uridine kinase (dUTP:Uridine) | dUTP + Uridine → dUDP + H+ + UMP | cytosol | - | g.2710.peg.1583 | -
uridine kinase (dATP:Uridine) | dATP + Uridine → dADP + H+ + UMP | cytosol | - | g.2710.peg.1583 | -
uridine kinase (dGTP:Uridine) | dGTP + Uridine → dGDP + H+ + UMP | cytosol | - | g.2710.peg.1583 | -
uridine kinase (dTTP:Uridine) | dTTP + Uridine → dTDP + H+ + UMP | cytosol | - | g.2710.peg.1583 | -
yUMP synthetase | alpha-D-Ribose 5-phosphate + uracil ⇌ H2O + Pseudouridine 5-phosphate | cytosol | - | (g.2710.peg.1494 and g.2710.peg.539) or (unknown gene and g.2710.peg.161 and (g.2710.peg.1308 or g.2710.peg.431) and unknown genes and g.2710.peg.1095) | -

Genes: g.2710.peg.1583, g.2710.peg.1494, g.2710.peg.539, g.2710.peg.161, g.2710.peg.1308, g.2710.peg.431, g.2710.peg.1095

Subsystem: Pyrimidine synthesis